Pathway: Cysteine and methionine metabolism - Mycoplasmopsis bovis HB0801
KEGG pathway mbi00270
Organism: Mycoplasmopsis bovis HB0801 (Prokaryotes > Bacteria > Mycoplasmatota > Mycoplasmopsis)
The steps and any description are KEGG's general ones. This genome's genes are matched to them by orthology.
Class: Metabolism > Amino acid metabolism

Cysteine and methionine are sulfur-containing amino acids. Cysteine is synthesized from serine through different pathways in different organism groups. In bacteria and plants, cysteine is converted from serine (via acetylserine) by transfer of hydrogen sulfide. In animals, methionine-derived homocysteine is used as sulfur source and its condensation product with serine (cystathionine) is converted to cysteine. Cysteine is metabolized to pyruvate in multiple routes. Methionine is an essential amino acid, which animals cannot synthesize. In bacteria and plants, methionine is synthesized from aspartate. S-Adenosylmethionine (SAM), synthesized from methionine and ATP, is a methyl group donor in many important transfer reactions including DNA methylation for regulation of gene expression. SAM may also be used to regenerate methionine in the methionine salvage pathway.

## Methionine degradation (module M00035, partly present)
1) L-Methionine => S-Adenosyl-L-methionine. Orthophosphate + Diphosphate + S-Adenosyl-L-methionine <=> ATP + L-Methionine + H2O (R00177, EC 2.5.1.6). Catalysed by S-adenosylmethionine synthetase: metK (Mbov_0663).
2) S-Adenosyl-L-methionine => S-Adenosyl-L-homocysteine. S-Adenosyl-L-methionine + DNA cytosine <=> S-Adenosyl-L-homocysteine + 5-Methylcytosine in DNA (R04858, EC 2.1.1.37). Catalysed by DNA (cytosine-5)-methyltransferase 1: dcm (Mbov_0202), dcm (Mbov_0413), dcm (Mbov_0526), dcm (Mbov_0727).
3) S-Adenosyl-L-homocysteine => L-Homocysteine. Reaction R00192. No gene is listed for this step.
4) L-Serine + L-Homocysteine => L-Cystathionine. Reaction R01290. No gene is listed for this step.

## Further reactions
- Mercaptopyruvate => 3-Mercaptolactate. 3-Mercaptolactate + NAD+ <=> Mercaptopyruvate + NADH + H+ (R03104, EC 1.1.1.27). Catalysed by L-lactate dehydrogenase: ldh (Mbov_0565).
